Cell wall biosynthesis in Abiotrophia defectiva ATCC 49176
Subsystem of Abiotrophia defectiva ATCC 49176 (MrKort/sbml-glpk_converter), a genome-scale metabolic model of Abiotrophia defectiva ATCC 49176. It holds 40 reactions and 17 genes.

1. CDP-glycerol polyglycerophosphate glycerophosphotransferase (CDPGLYCGPT)
   N-Acetyl-beta-D-mannosaminyl-1,4-N-acetyl-D- glucosaminyldiphosphoundecaprenol + 45 CDPglycerol <-> 45 proton + Prenol-45n teichoic acid + 45 CMP  (cytosol)

2. D-alanine-polyphosphoribitol ligase (ALAPGPL)
   45 ATP + 45 D-alanine + Prenol-45n teichoic acid -> 45 Water + 45 AMP + 45 Diphosphate + Prenol-45n teichoic acid-alanine substituted  (cytosol)

3. Teichoic acid D-alanine substituted export (TECAAE)
   Prenol-45n teichoic acid-alanine substituted + Peptidoglycan polymer (n-1 subunits) <-> Undecaprenyl phosphate + glycerol teichoic acid (n=45), linked, D-ala substituted  (cytosol)
   Genes: unknown gene and 592010.4.peg.46

4. UDP-N-acetylglucosamine:undecaprenylphosphate N-acetylglucosamine -1-phosphate transferase (ACGAMT), EC 2.7.8.33
   UDP-N-acetyl-alpha-D-glucosamine(2-) + Undecaprenyl phosphate -> UMP + Undecaprenyl diphospho N-acetyl-glucosamine  (cytosol)

5. Minor teichoic acid synthesis (n=30) (TECA4S)
   Water + 30 UDPglucose + 30 UDP-N-acetyl-D-galactosamine(2-) <-> 30 UMP + 30 UDP + minor teichoic acid (acetylgalactosamine glucose phosphate, n=30)  (cytosol)

6. phospho-N-acetylmuramoyl-pentapeptide-transferase (gamma-glutamate) (PAPPT2), EC 2.7.8.13
   Undecaprenyl phosphate + UDP-N-acetylmuramoyl-L-alanyl-gamma-D-glutamyl-L-lysyl-D-alanyl-D-alanine -> UMP + Undecaprenyl-diphospho-N-acetylmuramoyl-L-alanyl-gamma-D-glutamyl-L-lysyl-D-alanyl-D-alanine  (cytosol)
   Genes: 592010.4.peg.2696

7. UDP-N-acetylglucosamine-N-acetylmuramyl-(pentapeptide)pyrophosphoryl-undecaprenol N-acetylglucosamine transferase (UAGPT2), EC 2.4.1.227
   UDP-N-acetyl-alpha-D-glucosamine(2-) + Undecaprenyl-diphospho-N-acetylmuramoyl-L-alanyl-gamma-D-glutamyl-L-lysyl-D-alanyl-D-alanine -> proton + UDP + Undecaprenyl-diphospho-N-acetylmuramoyl-(N-acetylglucosamine)-L-alanyl-gamma-D-glutamyl-L-lysyl-D-alanyl-D-alanine  (cytosol)
   Genes: 592010.4.peg.456

8. phospho-N-acetylmuramoyl-pentapeptide-transferase (meso-2,6-diaminopimelate) (PAPPT3), EC 2.7.8.13
   Undecaprenyl phosphate + UDP-N-acetylmuramoyl-L-alanyl-D-glutamyl-meso-2,6-diaminopimeloyl-D-alanyl-D-alanine -> UMP + Undecaprenyl-diphospho-N-acetylmuramoyl-L-alanyl-D-glutamyl-meso-2,6-diaminopimeloyl-D-alanyl-D-alanine  (cytosol)
   Genes: 592010.4.peg.2696

9. UDP-N-acetylglucosamine-N-acetylmuramyl-(pentapeptide)pyrophosphoryl-undecaprenol N-acetylglucosamine transferase (UAGPT3), EC 2.4.1.227
   UDP-N-acetyl-alpha-D-glucosamine(2-) + Undecaprenyl-diphospho-N-acetylmuramoyl-L-alanyl-D-glutamyl-meso-2,6-diaminopimeloyl-D-alanyl-D-alanine -> proton + UDP + Undecaprenyl-diphospho-N-acetylmuramoyl-(N-acetylglucosamine)-L-ala-D-glu-meso-2,6-diaminopimeloyl-D-ala-D-ala  (cytosol)
   Genes: 592010.4.peg.456

10. Peptidoglycan subunit synthesis (PEPGLY)
   proton + Undecaprenyl-diphospho-N-acetylmuramoyl-(N-acetylglucosamine)-L-ala-D-glu-meso-2,6-diaminopimeloyl-D-ala-D-ala + Peptidoglycan polymer (n-1 subunits) -> carbon dioxide + Undecaprenyl diphosphate + Peptidoglycan polymer (n subunits)  (cytosol)
   Genes: 592010.4.peg.3036 or 592010.4.peg.1774

11. undecaprenyl-diphosphatase (UDCPDP), EC 3.6.1.27
   Water + Undecaprenyl diphosphate -> proton + hydrogenphosphate + Undecaprenyl phosphate  (cytosol)
   Genes: 592010.4.peg.1496

12. Teichoic acid glucose substituted export (TECAGE)
   Peptidoglycan polymer (n-1 subunits) + Prenol-45n teichoic acid-glucose substituted <-> Undecaprenyl phosphate + glycerol teichoic acid (n=45), linked, glucose substituted  (cytosol)
   Genes: unknown gene and 592010.4.peg.46

13. Teichoic acid unsubstituted export (TECAUE)
   Prenol-45n teichoic acid + Peptidoglycan polymer (n-1 subunits) <-> Undecaprenyl phosphate + glycerol teichoic acid (n=45), linked, unsubstituted  (cytosol)
   Genes: unknown gene and 592010.4.peg.46

14. Polyglycerol-phosphate alpha-glucosyltransferase (PGPGT)
   45 UDPglucose + Prenol-45n teichoic acid <-> 45 proton + 45 UDP + Prenol-45n teichoic acid-glucose substituted  (cytosol)

15. glucosamine-1-phosphate N-acetyltransferase (G1PACT), EC 2.3.1.157
   Acetyl-CoA + D-Glucosamine 1-phosphate -> proton + Coenzyme A + N-Acetyl-D-glucosamine 1-phosphate  (cytosol)
   Genes: 592010.4.peg.1719

16. Hexadecanoyl(palmitoyl)-glycerol-3-phosphate O-acyltransferase (HDG3PACT)
   fa6coa,Iso-C16:0 CoA Isohexadecanoyl-CoA + Glycerol 3-phosphate <-> Coenzyme A + 1-hexadecanoyl-sn-glycerol 3-phosphate  (cytosol)
   Genes: 592010.4.peg.166 and 592010.4.peg.363

17. isoheptadecanoyl-UDP-glucosyltransferase (monoglucosyl) (IHDUDPMG)
   UDPglucose + 1,2-Diisoheptadecanoyl-sn-glycerol <-> proton + UDP + Monoglucosyl-1,2 diisoheptadecanoylglycerol  (cytosol)

18. isoheptadecanoyl-UDP-glucosyltransferase (diglucosyl) (IHDUDPG)
   UDPglucose + Monoglucosyl-1,2 diisoheptadecanoylglycerol <-> proton + UDP + Diglucosyl-1,2 diisoheptadecanoylglycerol  (cytosol)

19. isoheptadecanoyl-lipoteichoic acid synthesis (n=24), linked, unsubstituted (TECA1SI17), EC 2.7.8.12
   24 CDPglycerol + Diglucosyl-1,2 diisoheptadecanoylglycerol <-> 24 proton + 24 CMP + Isoheptadecanoyllipoteichoic acid (n=24), linked, unsubstituted  (cytosol)

20. Isoheptadecanoyl-lipoteichoic acid synthesis n=24 linked glucose substituted (TECA2SI17)
   24 UDPglucose + Isoheptadecanoyllipoteichoic acid (n=24), linked, unsubstituted <-> 24 proton + 24 UDP + Isoheptadecanoyllipoteichoic acid (n=24), linked, glucose substituted  (cytosol)

21. Isoheptadecanoyl-lipoteichoic acid synthesis n=24 unlinked D-alanine substituted (TECA3SI17)
   24 ATP + 24 D-alanine + Isoheptadecanoyllipoteichoic acid (n=24), linked, unsubstituted -> 24 Water + 24 AMP + 24 Diphosphate + Isoheptadecanoyllipoteichoic acid (n=24), linked, D-alanine substituted  (cytosol)

22. isoheptadecanoyl-lipoteichoic acid synthesis (n=24), linked, N-acetylglucosamine substituted (TECA5SI17), EC 2.7.8.-
   24 UDP-N-acetyl-alpha-D-glucosamine(2-) + Isoheptadecanoyllipoteichoic acid (n=24), linked, unsubstituted <-> 24 proton + 24 UDP + Isoheptadecanoyllipoteichoic acid (n=24), linked, N-acetyl-D-glucosamine  (cytosol)

23. phosphoglucosamine mutase (PGAMT), EC 5.4.2.10
   D-Glucosamine 1-phosphate <-> D-Glucosamine 6-phosphate  (cytosol)
   Genes: 592010.4.peg.8

24. Stearoyl-glycerol-3-phosphate O-acyltransferase (SGAT)
   Stearoyl-CoA (n-C18:0CoA) + Glycerol 3-phosphate -> Coenzyme A + 1-octadecanoyl-sn-glycerol 3-phosphate  (cytosol)
   Genes: 592010.4.peg.166 and 592010.4.peg.363

25. Stearoyl-UDP-glucosyltransferase monoglucosyl (SUDPMGT)
   UDPglucose + 1,2-Diacyl-sn-glycerol (dioctadecanoyl, n-C18:0) -> proton + UDP + Monoglucosyl-1,2 distearoylglycerol  (cytosol)

26. Stearoyl-UDP-glucosyltransferase diglucosyl (SUDPDGT)
   UDPglucose + Monoglucosyl-1,2 distearoylglycerol -> proton + UDP + Diglucosyl-1,2 distearoylglycerol  (cytosol)

27. stearoyl-lipoteichoic acid synthesis (n=24), linked, unsubstituted (TECA1S180), EC 2.7.8.12
   24 CDPglycerol + Diglucosyl-1,2 distearoylglycerol <-> 24 proton + 24 CMP + Stearoyllipoteichoic acid (n=24), linked, unsubstituted  (cytosol)

28. Stearoyl-lipoteichoic acsd synthesis n=24 linked glucose substituted (TECA2S180)
   24 UDPglucose + Stearoyllipoteichoic acid (n=24), linked, unsubstituted <-> 24 proton + 24 UDP + Stearoyllipoteichoic acid (n=24), linked, glucose substituted  (cytosol)

29. Stearoyl-lipoteichoic acid synthesis n=24 unlinked D-alanine substituted (TECA3S180)
   24 ATP + 24 D-alanine + Stearoyllipoteichoic acid (n=24), linked, unsubstituted -> 24 Water + 24 AMP + 24 Diphosphate + Stearoyllipoteichoic acid (n=24), linked, D-alanine substituted  (cytosol)

30. stearoyl-lipoteichoic acid synthesis (n=24), linked, N-acetylglucosamine substituted (TECA5S180), EC 2.7.8.-
   24 UDP-N-acetyl-alpha-D-glucosamine(2-) + Stearoyllipoteichoic acid (n=24), linked, unsubstituted <-> 24 proton + 24 UDP + Stearoyllipoteichoic acid (n=24), linked, N-acetyl-D-glucosamine  (cytosol)

31. Tetradecanoyl-CoA(myristoyl)-glycerol-3-phosphate O-acyltransferase (TDG3PACT)
   Tetradecanoyl-CoA (n-C14:0CoA) + Glycerol 3-phosphate <-> Coenzyme A + 1-tetradecanoyl-sn-glycerol 3-phosphate  (cytosol)
   Genes: 592010.4.peg.166 and 592010.4.peg.363

32. anteisoheptadecanoyl-lipoteichoic acid synthesis (n=24), linked, unsubstituted (TECA1SAI17), EC 2.7.8.12
   Diglucosyl-1,2 dianteisoheptadecanoylglycerol + 24 CDPglycerol <-> 24 proton + 24 CMP + Anteisoheptadecanoyllipoteichoic acid (n=24), linked, unsubstituted  (cytosol)

33. Anteisoheptadecanoyl-lipoteichoic acid synthesis n=24 linked glucose substituted (TECA2SAI17)
   24 UDPglucose + Anteisoheptadecanoyllipoteichoic acid (n=24), linked, unsubstituted <-> 24 proton + 24 UDP + Anteisoheptadecanoyllipoteichoic acid (n=24), linked, glucose substituted  (cytosol)

34. Anteisoheptadecanoyl-lipoteichoic acid synthesis n=24 unlinked D-alanine substituted (TECA3SAI17)
   24 ATP + 24 D-alanine + Anteisoheptadecanoyllipoteichoic acid (n=24), linked, unsubstituted -> 24 Water + 24 AMP + 24 Diphosphate + Anteisoheptadecanoyllipoteichoic acid (n=24), linked, D-alanine substituted  (cytosol)

35. anteisoheptadecanoyl-lipoteichoic acid synthesis (n=24), linked, N-acetylglucosamine substituted (TECA5SAI17), EC 2.7.8.-
   24 UDP-N-acetyl-alpha-D-glucosamine(2-) + Anteisoheptadecanoyllipoteichoic acid (n=24), linked, unsubstituted <-> 24 proton + 24 UDP + Anteisoheptadecanoyllipoteichoic acid (n=24), linked, N-acetyl-D-glucosamine  (cytosol)

36. UDP-N-acetylenolpyruvoylglucosamine reductase (UAPGR), EC 1.1.1.158
   proton + Nicotinamide adenine dinucleotide phosphate - reduced + UDP-N-acetyl-3-O-(1-carboxyvinyl)-D-glucosamine -> Nicotinamide adenine dinucleotide phosphate + UDP-N-acetylmuramate  (cytosol)
   Genes: 592010.4.peg.1340

37. UDP-N-acetylmuramoyl-L-alanine synthetase (UAMAS), EC 6.3.2.8
   ATP + L-alanine + UDP-N-acetylmuramate -> proton + hydrogenphosphate + ADP + UDP-N-acetylmuramoyl-L-alanine  (cytosol)
   Genes: 592010.4.peg.1268

38. UDP-N-acetylmuramoyl-L-alanyl-D-glutamate synthetase (UAMAGS), EC 6.3.2.9
   ATP + D-Glutamate + UDP-N-acetylmuramoyl-L-alanine -> proton + hydrogenphosphate + ADP + UDP-N-acetylmuramoyl-L-alanyl-D-glutamate  (cytosol)
   Genes: 592010.4.peg.2906

39. UDP-N-acetylmuramoyl-L-alanyl-D-glutamyl-meso-2,6-diaminopimelate synthetase (UAAGDS), EC 6.3.2.13
   ATP + meso-2,6-Diaminoheptanedioate + UDP-N-acetylmuramoyl-L-alanyl-D-glutamate -> proton + hydrogenphosphate + ADP + UDP-N-acetylmuramoyl-L-alanyl-D-gamma-glutamyl-meso-2,6-diaminopimelate  (cytosol)
   Genes: 592010.4.peg.2639

40. UDP-N-acetylmuramoyl-L-alanyl-D-glutamyl-meso-2,6-diaminopimeloyl-D-alanyl-D-alanine synthetase (UGMDDS), EC 6.3.2.15
   ATP + D-Alanyl-D-alanine + UDP-N-acetylmuramoyl-L-alanyl-D-gamma-glutamyl-meso-2,6-diaminopimelate -> proton + hydrogenphosphate + ADP + UDP-N-acetylmuramoyl-L-alanyl-D-glutamyl-meso-2,6-diaminopimeloyl-D-alanyl-D-alanine  (cytosol)
   Genes: 592010.4.peg.1695 or 592010.4.peg.2165 or 592010.4.peg.2166